# Cardiolipin Biosynthesis CL(10:0/14:1(9Z)/15:1(11Z)/27:1(11Z)) (PW004553)

Organism: Saccharomyces cerevisiae S288C
Source: YMDB

## Reactions of these enzymes among the pathway's metabolites
1. PA(10:0/14:1(9Z)) + Hydrogen Ion + Cytidine triphosphate => Pyrophosphate + CDP-DG(10:0/14:1(9Z)); enzyme: Phosphatidate cytidylyltransferase (CDS1), Phosphatidate cytidylyltransferase, mitochondrial (TAM41)
2. CDP-DG(10:0/14:1(9Z)) + Glycerol 3-phosphate => PGP(16:0/16:0) + Hydrogen Ion + Cytidine monophosphate; enzyme: CDP-diacylglycerol--glycerol-3-phosphate 3-phosphatidyltransferase (PGS1)
3. PGP(16:0/16:0) + water => phosphate + PG(16:0/16:0); enzyme: Phosphatidylglycerophosphatase GEP4, mitochondrial (GEP4)
4. PG(16:0/16:0) + CDP-DG(15:1(11Z)/27:1(11Z)) => Cytidine monophosphate + Hydrogen Ion + CL(10:0/14:1(9Z)/15:1(11Z)/27:1(11Z)); enzyme: Cardiolipin synthase (CRD1)
5. CL(10:0/14:1(9Z)/15:1(11Z)/27:1(11Z)) => 1-MLCL(0:0/16:0/16:0/16:0); enzyme: Cld1p (N1P9W4)
6. 2-MLCL(16:0/16:0/16:0/0:0) => CL(10:0/14:1(9Z)/15:1(11Z)/27:1(11Z)); enzyme: Taz1p (N1NWI7)

## Proteins
Probable 1-acyl-sn-glycerol-3-phosphate acyltransferase (SLC1, YDL052C, P33333); Glycerol-3-phosphate O-acyltransferase 1 (GPT1, YBL011W, P32784); Glycerol-3-phosphate O-acyltransferase 2 (GPT2, YKR067W, P36148); Lysophospholipid acyltransferase (ALE1, YOR175C, Q08548); CDP-diacylglycerol--glycerol-3-phosphate 3-phosphatidyltransferase (PGS1, YCL004W, P25578); Phosphatidate cytidylyltransferase (CDS1, YBR029C, P38221); Cardiolipin synthase (CRD1, YDL142C, Q07560); Lipase 5 (TGL5, YOR081C, Q12043); Lipase 4 (TGL4, YKR089C, P36165); Phosphatidylglycerophosphatase GEP4, mitochondrial (GEP4, YHR100C, P38812); Taz1p (N1NWI7); Cld1p (N1P9W4); Mitochondrial distribution and morphology protein 35 (MDM35, YKL053C-A, O60200); Mitochondrial distribution and morphology protein 10 (MDM10, YAL010C, P18409); Maintenance of mitochondrial morphology protein 1 (MMM1, YLL006W, P41800); Mitochondrial distribution and morphology protein 34 (MDM34, YGL219C, P53083); Phosphatidate cytidylyltransferase, mitochondrial (TAM41, YGR046W, P53230); Protein UPS1, mitochondrial (UPS1, YLR193C, Q05776); Lysophosphatidic acid:oleoyl-CoA acyltransferase 1 (LOA1, YPR139C, Q06508); Mitochondrial distribution and morphology protein 12 (MDM12, YOL009C, Q92328)

## Metabolites
Coenzyme A; Glycerol 3-phosphate; Pyrophosphate; LPA(16:0/0:0); Cytidine triphosphate; Palmityl-CoA; Dihydroxyacetone phosphate; Cytidine monophosphate; NADPH; NADP; hexadec-2-enoyl-CoA; palmitoyl-CoA; hydron; water; phosphate; PA(16:0/16:1(9Z)); CL(10:0/14:1(9Z)/15:1(11Z)/27:1(11Z)); 1-MLCL(0:0/16:0/16:0/16:0); 2-MLCL(16:0/16:0/16:0/0:0); CDP-DG(10:0/14:1(9Z)); CDP-DG(15:1(11Z)/27:1(11Z)); PA(10:0/14:1(9Z)); PGP(16:0/16:0); PG(16:0/16:0); Glycerone phosphate